One subsystem of bacc_sp_cf (Porthmeus/MeMoMe), a genome-scale metabolic model of an organism or community that the file does not name: 4 reactions.

- Glycerol-3-phosphate + CDP-1,2-dihexadecanoylglycerol => Phosphatidylglycerophosphate dihexadecanoyl + CMP + H+ in the cytosol. Phosphatidylglycerol synthase (n-C16:0) (EC 2.7.8.5), no gene assigned.
- Glycerol-3-phosphate + CDP-1,2-diisoheptadecanoylglycerol <=> CMP + Diisoheptadecanoylphosphatidylglycerophosphate in the cytosol. isoheptadecanoyl-CDPdiacylglycerol:sn-glycerol-3-phosphate 3-phosphatidyltransferase (EC 2.7.8.5), no gene assigned. GF.2.7.8.5.cpd15795
- CDP-1,2-dioctadecanoylglycerol + Glycerol-3-phosphate <=> CMP + Phosphatidylglycerophosphate dioctadecanoyl in the cytosol. Phosphatidylglycerol synthase (n-C18:0) (EC 2.7.8.5), no gene assigned. GF.LactateTrans
- Glycerol-3-phosphate + CDP-1,2-dianteisoheptadecanoylglycerol <=> CMP + Dianteisoheptadecanoylphosphatidylglycerophosphate in the cytosol. anteisoheptadecanoyl-CDPdiacylglycerol:sn-glycerol-3-phosphate 3-phosphatidyltransferase (EC 2.7.8.5), no gene assigned. GF.2.3.1.157.AmSugars

Subsystem: (81) cardiolipin biosynthesis II